S-adenosyl-L-methionine salvage I in an organism or community that the file does not name
Subsystem of filtered-Reactions.tbl (DriesClose/Validation-PaRMMoSaHN), a genome-scale metabolic model of an organism or community that the file does not name. It holds 9 reactions and 4 genes.

1. S-Adenosyl-L-homocysteine homocysteinylribohydrolase (rxn00143_c0), EC 3.2.2.9
   H2O + S-Adenosyl-homocysteine ⇌ Adenine + S-Ribosylhomocysteine  (cytosol)
   Genes: KDHFCO_10710

2. Methylthioadenosine methylthioribohydrolase (rxn01021_c0), EC 3.2.2.9, 3.2.2.16
   H2O + 5-Methylthioadenosine ⇌ Adenine + 5-Methylthio-D-ribose  (cytosol)
   Genes: KDHFCO_10710

3. 5'-deoxyadenosine nuclosidase (rxn08013_c0), EC 3.2.2.9
   H2O + 5'-Deoxyadenosine ⇌ Adenine + 5'-deoxyribose  (cytosol)
   Genes: KDHFCO_10710

4. S-(5-deoxy-D-ribos-5-yl)-L-homocysteine homocysteine-lyase (rxn00955_c0), EC 4.4.1.21, 3.13.1.2
   H2O + S-Ribosylhomocysteine ⇌ D-Ribose + Homocysteine  (cytosol)
   Genes: KDHFCO_01445

5. 5-Methyltetrahydropteroyltri-L-glutamate:L-homocysteine S-methyltransferase (rxn03052_c0), EC 2.1.1.14
   Homocysteine + 5-Methyltetrahydropteroyltri-L-glutamate → L-Methionine + Tetrahydropteroyltri-L-glutamate  (cytosol)
   Genes: KDHFCO_06390

6. ATP:L-methionine S-adenosyltransferase (rxn00126_c0), EC 2.5.1.6, 2.4.2.13
   H2O + ATP + L-Methionine → PPi + Phosphate + H+ + S-Adenosyl-L-methionine  (cytosol)
   Genes: KDHFCO_11180

7. 5-methyltetrahydropteroyltri-L-glutamate:L-selenohomocysteine Se-methyltransferase (rxn16206_c0), EC 2.1.1.14
   5-Methyltetrahydropteroyltri-L-glutamate + Selenohomocysteine ⇌ Tetrahydropteroyltri-L-glutamate + Selenomethionine  (cytosol)
   Genes: KDHFCO_06390

8. ATP:L-selenomethione S-adenosyltransferase (rxn03264_c0), EC 2.5.1.6, 2.4.2.13
   H2O + ATP + Selenomethionine → PPi + Phosphate + H+ + Se-Adenosylselenomethionine  (cytosol)
   Genes: KDHFCO_11180

9. S-ribosylhomocysteine lyase (rxn05958_c0), EC 4.4.1.21, 3.13.1.2
   S-Ribosylhomocysteine ⇌ Homocysteine + 4-5-dihydroxy-2-3-pentanedione  (cytosol)
   Genes: KDHFCO_01445